The Consensus Genome-Scale Metabolic Model of Yeast (SchubertP/DeleteriousGenes): Cellular response to anaerobic conditions
Organism: Saccharomyces cerevisiae S288C
3 reactions and 2 genes.

1. soluble fumarate reductase (FRD), EC 1.3.1.6
   FADH2 + fumarate ⇌ FAD + succinate  (cytoplasm)
   Genes: FRD1 [YEL047C]
   Evidence: PMID 22672422

2. fumarate reductase (FMN) (r_1000), EC 1.3.1.6
   FMNH2 + fumarate ⇌ FMN + succinate  (cytoplasm)
   Genes: FRD1 [YEL047C]
   Evidence: PMID 12393208, 22672422

3. succinate:NAD+ oxidoreductase (FRDxm), EC 1.3.1.6
   fumarate + H+ + NADH → NAD + succinate  (mitochondrion)
   Genes: OSM1 [YJR051W]